Tetrahydromonapterin Biosynthesis (SMP0470865)

Organism: Prevotella bryantii C21a
Category: Metabolite Pathway / Metabolic
Propagated by homology from SMP0002057

Description:
This pathway demonstrates the biosynthesis of tetrahydromonapterin in E.coli. However, it is still unclear about biological role of tetrahydromonapterin. GTP cyclohydrolase 1 generates formic acid and 7,8-dihydroneopterin 3'-triphosphate with cofactor GTP and water. 7,8-dihydroneopterin 3'-triphosphate is converted to dihydromonapterin-triphosphate by d-erythro-7,8-dihydroneopterin triphosphate epimerase (folX). Later, dihydromonapterin-triphosphate is hydroxylated to dihydromethysticin, and eventually form tetrahydromonapterin via dihydromonapterin reductase (folM) with cofactor NADPH.